One subsystem of EMBL GEMs Paracoccus yeei FDAARGOS 252, a genome-scale metabolic model of Paracoccus yeei FDAARGOS 252: 10 reactions and 13 genes.
The model file names no subsystems; reactions are grouped by the subsystem or pathway that their identifiers have in BiGG, VMH, KEGG or MetaCyc, so a group may be only a fragment of its pathway.

reaction | equation | compartment | EC | gene rule | PMID
Alanine glyoxylate aminotransferase  irreversible | L-Alanine + Glyoxylate <=> Glycine + Pyruvate | cytosol | 2.6.1.44 | WP_080620590.1 | -
Glycine hydroxymethyltransferase, reversible | L-Serine + 5,6,7,8-Tetrahydrofolate <=> Glycine + H2O + 5,10-Methylenetetrahydrofolate | cytosol | 2.1.2.1 | WP_080622105.1 | -
Glycine C-acetyltransferase | Acetyl-CoA + Glycine <=> L-2-Amino-3-oxobutanoate + CoA | cytosol | 2.3.1.37 | - | -
D-serine dehydrogenase | NADP+ + D-Serine <=> 2-Aminomalonate semialdehyde + H+ + NADPH | cytosol | - | E2975_RS08875 [WP_028720048_1] | -
L-serine dehydrogenase | NADP+ + L-Serine <=> 2-Aminomalonate semialdehyde + H+ + NADPH | cytosol | 1.1.1.276 | E2975_RS08875 [WP_028720048_1] | -
Glycerate kinase | ATP + (R)-Glycerate => D-Glycerate 2-phosphate + ADP + H+ | cytosol | 2.7.1.31 | WP_080621086.1 or WP_080622655.1 | -
Phosphoglycerate dehydrogenase | 3-Phospho-D-glycerate + NAD+ => 3-Phosphohydroxypyruvate + H+ + NADH | cytosol | 1.1.1.95 | WP_080621061.1 or WP_080621336.1 or WP_080622636.1 or WP_080622953.1 | -
Phosphoserine transaminase | 3-Phosphohydroxypyruvate + L-Glutamate => 2-Oxoglutarate + O-Phospho-L-serine | cytosol | 2.6.1.52 | WP_080621062.1 | -
Phosphoserine phosphatase (L-serine) | H2O + O-Phospho-L-serine => Phosphate + L-Serine | cytosol | 3.1.3.3 | serB [WP_028718403_1] | -
L-serine deaminase | L-Serine => Ammonium + Pyruvate | cytosol | 4.3.1.19 | WP_080620730.1 or WP_080623220.1 | -

Subsystem: Glycine and Serine Metabolism